Nitrogen metabolism in Synechocystis sp. PCC 6803
Subsystem of synechocystis (wbryant/incognito), a genome-scale metabolic model of Synechocystis sp. PCC 6803. It holds 12 reactions and 13 genes.

1. Carbamate kinase (CBMK), EC 2.7.2.2
   ATP + CO2 + Ammonium → ADP + 2 H+ + Carbamoyl phosphate  (cytosol)
   Genes: sll0573

2. glycine cleavage system, cytosol (GLYCL_2), EC 2.1.2.10
   NADH + CO2 + Ammonium + 5,10-Methylenetetrahydrofolate → NAD+ + 5,6,7,8-Tetrahydrofolate + Glycine  (cytosol)
   Genes: sll0171

3. ferredoxin-nitrate reductase (NAR_syn), EC 1.7.7.2
   2 H+ + 2 Reduced ferredoxin + Nitrate → H2O + 2 Oxidized ferredoxin + Nitric acid  (cytosol)
   Genes: sll1454

4. Ferredoxin-Nitrite Reductase (NOR_syn), EC 1.7.7.1
   8 H+ + 6 Reduced ferredoxin + Nitric acid → 2 H2O + Ammonium + 6 Oxidized ferredoxin  (cytosol)
   Genes: slr0898

5. Cyanate aminohydrolase (CYNTAH), EC 1.3.1.83
   3 H+ + Bicarbonate + Cyanate → 2 CO2 + Ammonium  (cytosol)
   Genes: slr0899

6. L-asparaginase (ASNN), EC 3.5.1.1
   H2O + L-Asparagine → L-Aspartate + Ammonium  (cytosol)
   Genes: sll0422

7. asparagine synthase (glutamine-hydrolysing) (ASNS1), EC 6.3.5.4
   ATP + H2O + L-Glutamine + L-Aspartate → H+ + Diphosphate + L-Glutamate + AMP + L-Asparagine  (cytosol)

8. glutamate dehydrogenase (NADP) (GLUDy), EC 1.4.1.4
   H2O + NADP+ + L-Glutamate ⇌ H+ + NADPH + 2-Oxoglutarate + Ammonium  (cytosol)
   Genes: slr0710

9. L-glutamate_ferredoxin oxidoreductase (GLMS_syn), EC 1.4.7.1
   2 H+ + 2-Oxoglutarate + L-Glutamine + 2 Reduced ferredoxin → 2 L-Glutamate + 2 Oxidized ferredoxin  (cytosol)
   Genes: sll1499

10. glutamine synthetase (GLNS), EC 6.3.1.2
   ATP + L-Glutamate + Ammonium → ADP + H+ + Phosphate + L-Glutamine  (cytosol)
   Genes: (slr0288) or (slr1756)

11. glutaminase (GLUN), EC 3.5.1.2
   H2O + L-Glutamine → L-Glutamate + Ammonium  (cytosol)
   Genes: slr2079

12. glutamate synthase (NADH2) (GLUSx), EC 1.4.1.14
   H+ + NADH + 2-Oxoglutarate + L-Glutamine → NAD+ + 2 L-Glutamate  (cytosol)
   Genes: sll1502 and sll1027